One subsystem of C_scindens_ATCC35704 (cumbof/muODE), a genome-scale metabolic model of an organism or community that the file does not name: 67 reactions and 7 genes.

- (R)-3-Hydroxybutanoyl-[acyl-carrier protein] => H2O + But-2-enoyl-[acyl-carrier protein] in the cytosol. (3R)-3-Hydroxybutanoyl-[acyl-carrier-protein] hydro-lyase (EC 4.2.1.59), no gene assigned.
- (R)-3-Hydroxyacyl-[acyl-carrier protein] <=> H2O + But-2-enoyl-[acyl-carrier protein] in the cytosol. 3-hydroxyacyl-[acyl-carrier-protein] dehydratase (n-C4:0) (EC 4.2.1.59), no gene assigned.
- D-3-Hydroxyhexanoyl-[acp] <=> H2O + (2E)-Hexenoyl-[acp] in the cytosol. (3R)-3-Hydroxybutanoyl-[acyl-carrier-protein] hydro-lyase (EC 2.3.1.85, 2.3.1.86), encoded by CP036170_1_1381 or CP036170_1_589.
- R-3-hydroxypalmitoyl-acyl-carrierprotein- <=> H2O + (2E)-Hexadecenoyl-[acp] in the cytosol. (3R)-3-Hydroxypalmitoyl-[acyl-carrier-protein] hydro-lyase (EC 2.3.1.85, 2.3.1.86), encoded by CP036170_1_1381 or CP036170_1_589.
- (R)-3-Hydroxyoctanoyl-[acyl-carrier protein] => H2O + (2E)-Octenoyl-[acp] in the cytosol. (3R)-3-Hydroxybutanoyl-[acyl-carrier-protein] hydro-lyase (EC 2.3.1.85, 2.3.1.86), encoded by CP036170_1_1381 or CP036170_1_589.
- HMA <=> H2O + (2E)-Tetradecenoyl-[acp] in the cytosol. (3R)-3-Hydroxypalmitoyl-[acyl-carrier-protein] hydro-lyase (EC 2.3.1.85, 2.3.1.86), encoded by CP036170_1_1381 or CP036170_1_589.
- NADP + R-3-hydroxypalmitoyl-acyl-carrierprotein- <=> H+ + NADPH + 3-oxohexadecanoyl-acp in the cytosol. (3R)-3-Hydroxypalmitoyl-[acyl-carrier-protein]:NADP+ oxidoreductase (EC 1.1.1.100), encoded by CP036170_1_1381 or CP036170_1_589.
- NADP + D-3-Hydroxyhexanoyl-[acp] <=> H+ + NADPH + 3-Oxohexanoyl-[acp] in the cytosol. (3R)-3-Hydroxyhexanoyl-[acyl-carrier-protein]:NADP+ oxidoreductase (EC 1.1.1.100), encoded by CP036170_1_1381 or CP036170_1_589.
- NADP + (R)-3-Hydroxybutanoyl-[acyl-carrier protein] <=> H+ + NADPH + Acetoacetyl-ACP in the cytosol. (3R)-3-Hydroxybutanoyl-[acyl-carrier protein]:NADP+ oxidoreductase (EC 1.1.1.100), encoded by CP036170_1_1381 or CP036170_1_589.
- NADP + D-3-Hydroxydodecanoyl-[acp] <=> H+ + NADPH + 3-oxododecanoyl-acp in the cytosol. (3R)-3-Hydroxydodecanoyl-[acyl-carrier-protein]:NADP+ oxidoreductase (EC 1.1.1.100), encoded by CP036170_1_1381 or CP036170_1_589.
- NADP + (R)-3-Hydroxyoctanoyl-[acyl-carrier protein] <=> H+ + NADPH + 3-oxooctanoyl-acp in the cytosol. (3R)-3-Hydroxyoctanoyl-[acyl-carrier-protein]:NADP+ oxidoreductase (EC 1.1.1.100), encoded by CP036170_1_1381 or CP036170_1_589.
- NADP + HMA <=> H+ + NADPH + 3-oxotetradecanoyl-acp in the cytosol. (3R)-3-Hydroxytetradecanoyl-[acyl-carrier-protein]:NADP+ oxidoreductase (EC 1.1.1.100), encoded by CP036170_1_1381 or CP036170_1_589.
- H+ + Octanoyl-ACP + Malonyl-acyl-carrierprotein- => CO2 + 3-oxodecanoyl-acp + ACP in the cytosol. Octanoyl-[acyl-carrier protein]:malonyl-[acyl-carrier-protein] C-acyltransferase (decarboxylating) (EC 2.3.1.179, 2.3.1.41), encoded by CP036170_1_1381 or CP036170_1_588 or CP036170_1_589 or CP036170_1_593.
- H+ + NADPH + 3-oxodecanoyl-acp => NADP + (R)-3-Hydroxydecanoyl-[acyl-carrier protein] in the cytosol. (3R)-3-Hydroxydecanoyl-[acyl-carrier-protein]:NADP+ oxidoreductase (EC 1.1.1.100), encoded by CP036170_1_1381 or CP036170_1_589.
- (R)-3-Hydroxydecanoyl-[acyl-carrier protein] <=> H2O + (2E)-Decenoyl-[acp] in the cytosol. (3R)-3-Hydroxybutanoyl-[acyl-carrier-protein] hydro-lyase (EC 2.3.1.85, 2.3.1.86), encoded by CP036170_1_1381 or CP036170_1_589.
- H+ + Myristoyl-ACP + Malonyl-acyl-carrierprotein- => CO2 + 3-oxohexadecanoyl-acp + ACP in the cytosol. Tetradecanoyl-[acyl-carrier protein]:malonyl-[acyl-carrier-protein] C-acyltransferase (decarboxylating) (EC 2.3.1.179, 2.3.1.41), encoded by CP036170_1_1381 or CP036170_1_588 or CP036170_1_589 or CP036170_1_593.
- H+ + Dodecanoyl-ACP + Malonyl-acyl-carrierprotein- => CO2 + 3-oxotetradecanoyl-acp + ACP in the cytosol. dodecanoyl-[acyl-carrier-protein]:malonyl-[acyl-carrier-protein] C-acyltransferase (decarboxylating) (EC 2.3.1.179, 2.3.1.41), encoded by CP036170_1_1381 or CP036170_1_588 or CP036170_1_589 or CP036170_1_593.
- H+ + Butyryl-ACP + Malonyl-acyl-carrierprotein- => CO2 + 3-Oxohexanoyl-[acp] + ACP in the cytosol. butyryl-[acyl-carrier protein]:malonyl-[acyl-carrier-protein] C-acyltransferase (decarboxylating) (EC 2.3.1.179, 2.3.1.41), encoded by CP036170_1_1381 or CP036170_1_588 or CP036170_1_589 or CP036170_1_593.
- H+ + Malonyl-acyl-carrierprotein- + Acetyl-ACP => CO2 + Acetoacetyl-ACP + ACP in the cytosol. Acyl-[acyl-carrier-protein]:malonyl-[acyl-carrier-protein] C-acyltransferase (decarboxylating) (EC 2.3.1.179, 2.3.1.41), encoded by CP036170_1_1381 or CP036170_1_588 or CP036170_1_589 or CP036170_1_593.
- H+ + Decanoyl-ACP + Malonyl-acyl-carrierprotein- => CO2 + 3-oxododecanoyl-acp + ACP in the cytosol. Decanoyl-[acyl-carrier protein]:malonyl-[acyl-carrier-protein] C-acyltransferase (decarboxylating) (EC 2.3.1.179, 2.3.1.41), encoded by CP036170_1_1381 or CP036170_1_588 or CP036170_1_589 or CP036170_1_593.
- H+ + Hexanoyl-ACP + Malonyl-acyl-carrierprotein- => CO2 + 3-oxooctanoyl-acp + ACP in the cytosol. hexanoyl-[acyl-carrier protein]:malonyl-[acyl-carrier-protein] C-acyltransferase (decarboxylating) (EC 2.3.1.179, 2.3.1.41), encoded by CP036170_1_1381 or CP036170_1_588 or CP036170_1_589 or CP036170_1_593.
- H+ + NADPH + 4-methyl-3-oxo-hexanoyl-ACP <=> NADP + 4-methyl-3-hydroxy-hexanoyl-ACP in the cytosol. 4-methyl-3-oxo-hexanoyl-ACP:NADP+ oxidoreductase (EC 1.1.1.100), encoded by CP036170_1_589.
- H+ + NADPH + 6-methyl-3-oxo-octanoyl-ACP <=> NADP + 6-methyl-3-hydroxy-octanoyl-ACP in the cytosol. 6-methyl-3-oxo-octanoyl-ACP:NADP+ oxidoreductase (EC 1.1.1.100), encoded by CP036170_1_589.
- H+ + NADPH + 8-methyl-3-oxo-decanoyl-ACP <=> NADP + 8-methyl-3-hydroxy-decanoyl-ACP in the cytosol. 8-methyl-3-oxo-decanoyl-ACP:NADP+ oxidoreductase (EC 1.1.1.100), encoded by CP036170_1_589.
- H+ + NADPH + 10-methyl-3-oxo-dodecanoyl-ACP <=> NADP + 10-methyl-3-hydroxy-dodecanoyl-ACP in the cytosol. 10-methyl-3-oxo-dodecanoyl-ACP:NADP+ oxidoreductase (EC 1.1.1.100), encoded by CP036170_1_589.
- H+ + NADPH + 12-methyl-3-oxo-tetra-decanoyl-ACP <=> NADP + 12-methyl-3-hydroxy-tetra-decanoyl-ACP in the cytosol. 12-methyl-3-oxo-tetra-decanoyl-ACP:NADP+ oxidoreductase (EC 1.1.1.100), encoded by CP036170_1_589.
- H+ + NADPH + 14-methyl-3-oxo-hexa-decanoyl-ACP <=> NADP + 14-methyl-3-hydroxy-hexa-decanoyl-ACP in the cytosol. 14-methyl-3-oxo-hexa-decanoyl-ACP:NADP+ oxidoreductase (EC 1.1.1.100), encoded by CP036170_1_589.
- H+ + NADPH + 5-methyl-3-oxo-hexanoyl-ACP <=> NADP + 5-methyl-3-hydroxy-hexanoyl-ACP in the cytosol. 5-methyl-3-oxo-hexanoyl-ACP:NADP+ oxidoreductase (EC 1.1.1.100), encoded by CP036170_1_589.
- H+ + NADPH + 7-methyl-3-oxo-octanoyl-ACP <=> NADP + 7-methyl-3-hydroxy-octanoyl-ACP in the cytosol. 7-methyl-3-oxo-octanoyl-ACP:NADP+ oxidoreductase (EC 1.1.1.100), encoded by CP036170_1_589.
- H+ + NADPH + 9-methyl-3-oxo-decanoyl-ACP <=> NADP + 9-methyl-3-hydroxy-decanoyl-ACP in the cytosol. 9-methyl-3-oxo-decanoyl-ACP:NADP+ oxidoreductase (EC 1.1.1.100), encoded by CP036170_1_589.
- H+ + NADPH + 11-methyl-3-oxo-dodecanoyl-ACP <=> NADP + 11-methyl-3-hydroxy-dodecanoyl-ACP in the cytosol. 11-methyl-3-oxo-dodecanoyl-ACP:NADP+ oxidoreductase (EC 1.1.1.100), encoded by CP036170_1_589.
- H+ + NADPH + 13-methyl-3-oxo-tetra-decanoyl-ACP <=> NADP + 13-methyl-3-hydroxy-tetra-decanoyl-ACP in the cytosol. 13-methyl-3-oxo-tetra-decanoyl-ACP:NADP+ oxidoreductase (EC 1.1.1.100), encoded by CP036170_1_589.
- H+ + NADPH + 15-methyl-3-oxo-hexa-decanoyl-ACP <=> NADP + 15-methyl-3-hydroxy-hexa-decanoyl-ACP in the cytosol. 15-methyl-3-oxo-hexa-decanoyl-ACP:NADP+ oxidoreductase (EC 1.1.1.100), encoded by CP036170_1_589.
- H+ + NADPH + 4-methyl-3-oxo-pentanoyl-ACP <=> NADP + 4-methyl-3-hydroxy-pentanoyl-ACP in the cytosol. 4-methyl-3-oxo-pentanoyl-ACP:NADP+ oxidoreductase (EC 1.1.1.100), encoded by CP036170_1_589.
- H+ + NADPH + 6-methyl-3-oxo-heptanoyl-ACP <=> NADP + 6-methyl-3-hydroxy-heptanoyl-ACP in the cytosol. 6-methyl-3-oxo-heptanoyl-ACP:NADP+ oxidoreductase (EC 1.1.1.100), encoded by CP036170_1_589.
- H+ + NADPH + 8-methyl-3-oxo-nonanoyl-ACP <=> NADP + 8-methyl-3-hydroxy-nonanoyl-ACP in the cytosol. 8-methyl-3-oxo-nonanoyl-ACP:NADP+ oxidoreductase (EC 1.1.1.100), encoded by CP036170_1_589.
- H+ + NADPH + 10-methyl-3-oxo-undecanoyl-ACP <=> NADP + 10-methyl-3-hydroxy-undecanoyl-ACP in the cytosol. 10-methyl-3-oxo-undecanoyl-ACP:NADP+ oxidoreductase (EC 1.1.1.100), encoded by CP036170_1_589.
- H+ + NADPH + 12-methyl-3-oxo-tridecanoyl-ACP <=> NADP + 12-methyl-3-hydroxy-tridecanoyl-ACP in the cytosol. 12-methyl-3-oxo-tridecanoyl-ACP:NADP+ oxidoreductase (EC 1.1.1.100), encoded by CP036170_1_589.
- H+ + NADPH + 14-methyl-3-oxo-pentadecanoyl-ACP <=> NADP + 14-methyl-3-hydroxy-pentadecanoyl-ACP in the cytosol. 14-methyl-3-oxo-pentadecanoyl-ACP:NADP+ oxidoreductase (EC 1.1.1.100), encoded by CP036170_1_589.
- H+ + NADPH + 3-Oxooctodecanoyl-ACP <=> NADP + 3-Hydroxyoctodecanoyl-ACP in the cytosol. 3-Hydroxyoctodecanoyl-ACP:NADP+ oxidoreductase (EC 1.1.1.100), encoded by CP036170_1_589.
- H2O + Dodecanoyl-ACP => H+ + ACP + ddca in the cytosol. Dodecanoyl-[acyl-carrier-protein] hydrolase (EC 3.1.2.21), encoded by CP036170_1_2129 or CP036170_1_2131 or CP036170_1_2639.
- R-3-hydroxypalmitoyl-acyl-carrierprotein- <=> H2O + 2-Hexadecenoyl-[acyl-carrier protein] in the cytosol. (3R)-3-Hydroxypalmitoyl-[acyl-carrier protein] hydro-lyase (EC 4.2.1.59), no gene assigned.
- H+ + Malonyl-acyl-carrierprotein- + cis-dec-3-enoyl-[acyl-carrier protein] => CO2 + ACP + 3-oxo-cis-dodec-5-enoyl-[acyl-carrier protein] in the cytosol. 3-oxoacyl-[acyl-carrier-protein] synthase (n-C12:1) (EC 2.3.1.179, 2.3.1.41), encoded by CP036170_1_588.
- H+ + NADPH + 3-oxo-cis-dodec-5-enoyl-[acyl-carrier protein] <=> NADP + (R)-3-hydroxy-cis-dodec-5-enoyl-[acyl-carrier protein] in the cytosol. 3-oxoacyl-[acyl-carrier-protein] reductase (n-C12:1) (EC 1.1.1.100), encoded by CP036170_1_589.
- (R)-3-hydroxy-cis-dodec-5-enoyl-[acyl-carrier protein] => H2O + trans-3-cis-5-dodecenoyl-[acyl-carrier protein] in the cytosol. 3-hydroxyacyl-[acyl-carrier-protein] dehydratase (n-C12:1) (EC 4.2.1.59), no gene assigned.
- H+ + Malonyl-acyl-carrierprotein- + cis-dodec-5-enoyl-[acyl-carrier protein] => CO2 + ACP + 3-oxo-cis-myristol-7-eoyl-[acyl-carrier protein] in the cytosol. 3-oxoacyl-[acyl-carrier-protein] synthase (n-C14:1) (EC 2.3.1.179, 2.3.1.41), encoded by CP036170_1_588.
- H+ + NADPH + 3-oxo-cis-myristol-7-eoyl-[acyl-carrier protein] <=> NADP + (R)-3-hydroxy-cis-myristol-7-eoyl-[acyl-carrier protein] in the cytosol. 3-oxoacyl-[acyl-carrier-protein] reductase (n-C14:1) (EC 1.1.1.100), encoded by CP036170_1_589.
- (R)-3-hydroxy-cis-myristol-7-eoyl-[acyl-carrier protein] => H2O + trans-3-cis-7-myristoleoyl-[acyl-carrier protein] in the cytosol. 3-hydroxyacyl-[acyl-carrier-protein] dehydratase (n-C14:1) (EC 4.2.1.59), no gene assigned.
- H+ + Malonyl-acyl-carrierprotein- + Tetradecenoyl-ACP => CO2 + ACP + 3-oxo-cis-palm-9-eoyl-[acyl-carrier protein] in the cytosol. 3-oxoacyl-[acyl-carrier-protein] synthase (n-C16:1) (EC 2.3.1.179, 2.3.1.41), encoded by CP036170_1_588.
- H+ + NADPH + 3-oxo-cis-palm-9-eoyl-[acyl-carrier protein] <=> NADP + (R)-3-hydroxy-cis-palm-9-eoyl-[acyl-carrier protein] in the cytosol. 3-oxoacyl-[acyl-carrier-protein] reductase (n-C16:1) (EC 1.1.1.100), encoded by CP036170_1_589.
- (R)-3-hydroxy-cis-palm-9-eoyl-[acyl-carrier protein] => H2O + trans-3-cis-9-palmitoleoyl-[acyl-carrier protein] in the cytosol. 3-hydroxyacyl-[acyl-carrier-protein] dehydratase (n-C16:1) (EC 4.2.1.59), no gene assigned.
- H+ + Malonyl-acyl-carrierprotein- + Palmitoyl-ACP => CO2 + ACP + 3-Oxooctadecanoyl-[acyl-carrier protein] in the cytosol. 3-oxoacyl-[acyl-carrier-protein] synthase (n-C18:0) (EC 2.3.1.179, 2.3.1.41), encoded by CP036170_1_588.
- H+ + NADPH + 3-Oxooctadecanoyl-[acyl-carrier protein] <=> NADP + R-3-Hydroxyoctadecanoyl-acyl-carrierprotein- in the cytosol. 3-oxoacyl-[acyl-carrier-protein] reductase (n-C18:0) (EC 1.1.1.100), encoded by CP036170_1_589.
- R-3-Hydroxyoctadecanoyl-acyl-carrierprotein- => H2O + trans-octadec-2-enoyl-[acyl-carrier protein] in the cytosol. 3-hydroxyacyl-[acyl-carrier-protein] dehydratase (n-C18:0) (EC 4.2.1.59), no gene assigned.
- H+ + Malonyl-acyl-carrierprotein- + Hexadecenoyl-ACP => CO2 + ACP + 3-oxo-cis-vacc-11-enoyl-[acyl-carrier protein] in the cytosol. 3-oxoacyl-[acyl-carrier-protein] synthase (n-C18:1) (EC 2.3.1.179, 2.3.1.41), encoded by CP036170_1_588.
- H+ + NADPH + 3-oxo-cis-vacc-11-enoyl-[acyl-carrier protein] <=> NADP + (R)-3-hydroxy-cis-vacc-11-enoyl-[acyl-carrier protein] in the cytosol. 3-oxoacyl-[acyl-carrier-protein] reductase (n-C18:1) (EC 1.1.1.100), encoded by CP036170_1_589.
- (R)-3-hydroxy-cis-vacc-11-enoyl-[acyl-carrier protein] => H2O + trans-3-cis-11-vacceoyl-[acyl-carrier protein] in the cytosol. 3-hydroxyacyl-[acyl-carrier-protein] dehydratase (n-C18:1) (EC 4.2.1.59), no gene assigned.
- H2O + Decanoyl-ACP => H+ + ACP + Decanoate in the cytosol. fatty-acyl-ACP hydrolase (EC 3.1.2.14), no gene assigned.
- H2O + Myristoyl-ACP => H+ + ACP + Myristic acid in the cytosol. fatty-acyl-ACP hydrolase (EC 3.1.2.14), no gene assigned.
- H2O + Octanoyl-ACP => H+ + ACP + octanoate in the cytosol. fatty-acyl-ACP hydrolase (EC 3.1.2.14), no gene assigned.
- H2O + Octadecanoyl-ACP => H+ + ACP + ocdca in the cytosol. fatty-acyl-ACP hydrolase (EC 3.1.2.14), no gene assigned.
- 12 H+ + 8 NADPH + 4 Malonyl-acyl-carrierprotein- + Iso-C6:0 ACP => 4 H2O + 4 CO2 + 8 NADP + 4 ACP + Iso-C14:0 ACP in the cytosol. b-ketoacyl synthetase (Iso-C14:0) (EC 2.3.1.179, 2.3.1.41), encoded by CP036170_1_588.
- 12 H+ + 8 NADPH + 4 Malonyl-acyl-carrierprotein- + Iso-C7:0 ACP => 4 H2O + 4 CO2 + 8 NADP + 4 ACP + iso-C15:0 ACP in the cytosol. b-ketoacyl synthetase (Iso-C15:0) (EC 2.3.1.179, 2.3.1.41), encoded by CP036170_1_588.
- 15 H+ + 10 NADPH + 5 Malonyl-acyl-carrierprotein- + Fatty Acid (n-C5:0 ACP) => 5 H2O + 5 CO2 + 10 NADP + 5 ACP + pentadecanoyl-ACP (n-C15:0ACP) in the cytosol. b-ketoacyl synthetase (C15:0) (EC 2.3.1.179, 2.3.1.41), encoded by CP036170_1_588.
- 15 H+ + 10 NADPH + 5 Malonyl-acyl-carrierprotein- + Iso-C6:0 ACP => 5 H2O + 5 CO2 + 10 NADP + 5 ACP + Iso-C16:0 ACP in the cytosol. b-ketoacyl synthetase (Iso-C16:0) (EC 2.3.1.179, 2.3.1.41), encoded by CP036170_1_588.
- 18 H+ + 12 NADPH + 6 Malonyl-acyl-carrierprotein- + Fatty Acid (n-C5:0 ACP) => 6 H2O + 6 CO2 + 12 NADP + 6 ACP + heptadecanoyl-ACP (n-C17:0ACP) in the cytosol. b-ketoacyl synthetase (C17:0) (EC 2.3.1.179, 2.3.1.41), encoded by CP036170_1_588.
- H2O + Stearoyl-[acyl-carrier protein] => H+ + ACP + ocdca in the cytosol. RXN-9548 (EC 3.1.2.14), no gene assigned.

Subsystem: stearate biosynthesis IV